AGORA2 Streptococcus pneumoniae 8190 05: Tryptophan metabolism
Organism: Streptococcus pneumoniae 8190 05
8 reactions and 11 genes.

1. anthranilate synthase (ANS), EC 4.1.3.27
   chorismate + L-glutamine → anthranilate + L-glutamate + H+ + Pyruvate  (cytosol)
   Genes: 760867.3.1691_2.peg or 760867.3.1692_1.peg

2. anthranilate phosphoribosyltransferase (ANPRT), EC 2.4.2.18
   anthranilate + 5-Phospho-alpha-D-ribose 1-diphosphate → Diphosphate + N-(5-Phospho-D-ribosyl)anthranilate  (cytosol)
   Genes: 760867.3.1690_5.peg

3. phosphoribosylanthranilate isomerase (PRAI), EC 5.3.1.24
   N-(5-Phospho-D-ribosyl)anthranilate ⇌ 1-(2-Carboxyphenylamino)-1-deoxy-D-ribulose 5-phosphate  (cytosol)
   Genes: 760867.3.1688_6.peg

4. indole-3-glycerol-phosphate synthase (IGPS), EC 4.1.1.48
   1-(2-Carboxyphenylamino)-1-deoxy-D-ribulose 5-phosphate + H+ → C-(3-Indolyl)-glycerol 3-phosphate + CO2 + H2O  (cytosol)
   Genes: 760867.3.1689_9.peg

5. tryptophan synthase (indoleglycerol phosphate) (TRPS1), EC 4.2.1.20
   C-(3-Indolyl)-glycerol 3-phosphate + L-serine → Glyceraldehyde 3-phosphate + H2O + L-tryptophan  (cytosol)
   Genes: 760867.3.1686_10.peg or 760867.3.1687_11.peg

6. (1S,2R)-1-C-(indol-3-yl)glycerol 3-phosphate (TRPS3r), EC 4.2.1.20
   C-(3-Indolyl)-glycerol 3-phosphate ⇌ Glyceraldehyde 3-phosphate + Indole  (cytosol)
   Genes: CN32_RS11350 and CN32_RS11355

7. tryptophan synthase (indole) (TRPS2), EC 4.2.1.122, 4.2.1.20
   Indole + L-serine → H2O + L-tryptophan  (cytosol)
   Genes: CN32_RS11350 and CN32_RS11355

8. anthranilate synthase 2 (ANS2), EC 4.1.3.27
   chorismate + Ammonium → anthranilate + H2O + H+ + Pyruvate  (cytosol)
   Genes: CN32_RS11375 and CN32_RS11380